One subsystem of Path2Models BMID000000141194, a genome-scale metabolic model of Chlamydia trachomatis serovar L2 (strain 434/Bu / ATCC VR-902B): 15 reactions and 18 genes.
The model assigns no subsystems; reactions are grouped by the KEGG pathway of their KEGG reaction, so a group may be only a fragment of its pathway. Arrows are two-way because the pipeline did not curate directions.

- H(+) + pyruvate + D-glyceraldehyde 3-phosphate <-> CO(2) + 1-deoxy-D-xylulose 5-phosphate(2-) in the intracellular. 1-Deoxy-D-xylulose-5-phosphate pyruvate-lyase (carboxylating) (EC 2.2.1.7), encoded by CTL0585 or MetaCyc_GJU4_350_MONOMER.
- H(+) + NADPH + 1-deoxy-D-xylulose 5-phosphate(2-) <-> 2-C-methyl-D-erythritol 4-phosphate(2-) + NADP(+) in the intracellular. 1-Deoxy-D-xylulose-5-phosphate isomeroreductase (EC 1.1.1.267), encoded by CTL0327 or MetaCyc_GJU4_75_MONOMER.
- H(+) + diphosphate(3-) + 4-CDP-2-C-methyl-D-erythritol(2-) <-> H(+) + 2-C-methyl-D-erythritol 4-phosphate(2-) + CTP(3-) in the intracellular. CTP: 2-C-Methyl-D-erythritol 4-phosphate cytidylyltransferase (EC 2.7.7.60), encoded by CTL0722 or MetaCyc_GJU4_490_MONOMER.
- Dimethylallyl diphosphate + H2O + NADP(+) <-> H(+) + NADPH + 1-hydroxy-2-methyl-2-(E)-butenyl 4-diphosphate in the intracellular. dimethyallyl diphosphate:NADP+ oxidoreductase (EC 1.17.1.2), encoded by CTL0234 or MetaCyc_GJU4_916_MONOMER.
- H(+) + 2-C-methyl-D-erythritol 2,4-cyclic diphosphate(2-) + 2 reduced ferredoxin <-> 2 oxidized ferredoxin + H2O + 1-hydroxy-2-methyl-2-(E)-butenyl 4-diphosphate in the intracellular. (E)-4-hydroxy-3-methylbut-2-en-1-yl-diphosphate:oxidized ferredoxin oxidoreductase (hydrating) (EC 1.17.7.1), encoded by CTL0313 or MetaCyc_GJU4_60_MONOMER.
- Dimethylallyl diphosphate + H2O + NAD(+) <-> H(+) + NADH(2-) + 1-hydroxy-2-methyl-2-(E)-butenyl 4-diphosphate in the intracellular. R08210 (EC 1.17.1.2), encoded by CTL0234.
- H2O + NADP(+) + Isopentenyl diphosphate <-> H(+) + NADPH + 1-hydroxy-2-methyl-2-(E)-butenyl 4-diphosphate in the intracellular. isopentenyl-diphosphate:NAD(P)+ oxidoreductase (EC 1.17.1.2), encoded by CTL0234 or MetaCyc_GJU4_916_MONOMER.
- H2O + NAD(+) + Isopentenyl diphosphate <-> H(+) + NADH(2-) + 1-hydroxy-2-methyl-2-(E)-butenyl 4-diphosphate in the intracellular. isopentenyl-diphosphate:NAD+ oxidoreductase (EC 1.17.1.2), encoded by CTL0234.
- H(+) + 4-CDP-2-C-methyl-D-erythritol 2-phosphate + ADP <-> 4-CDP-2-C-methyl-D-erythritol(2-) + ATP in the intracellular. ATP:4-(Cytidine 5'-diphospho)-2-C-methyl-D-erythritol 2-phosphotransferase (EC 2.7.1.148), encoded by CTL0173 or MetaCyc_GJU4_855_MONOMER.
- 4-CDP-2-C-methyl-D-erythritol 2-phosphate <-> 2-C-methyl-D-erythritol 2,4-cyclic diphosphate(2-) + CMP in the intracellular. 2-Phospho-4-(cytidine 5'-diphospho)-2-C-methyl-D-erythritol CMP-lyase (cyclizing) (EC 4.6.1.12), encoded by CTL0693 or MetaCyc_GJU4_460_MONOMER.
- Dimethylallyl diphosphate <-> Isopentenyl diphosphate in the intracellular. Isopentenyl-diphosphate delta3-delta2-isomerase (EC 5.3.3.2), no gene assigned.
- Dimethylallyl diphosphate + Isopentenyl diphosphate <-> Geranyl diphosphate + diphosphate(3-) in the intracellular. GPPSYN-RXN (EC 2.5.1.1, 2.5.1.10, 2.5.1.29), encoded by CTL0892 or MetaCyc_GJU4_661_MONOMER.
- Geranyl diphosphate + Isopentenyl diphosphate <-> diphosphate(3-) + Farnesyl diphosphate in the intracellular. Geranyl-diphosphate:isopentenyl-diphosphate geranyltrans-transferase (EC 2.5.1.1, 2.5.1.10, 2.5.1.29), encoded by CTL0892.
- Farnesyl diphosphate + 8 Isopentenyl diphosphate <-> 8 diphosphate(3-) + Undecaprenyl diphosphate in the intracellular. (2E,6E)-farnesyl-diphosphate:isopentenyl-diphosphate cistransferase (adding 8 isopentenyl units) (EC 2.5.1.31), encoded by CTL0710 or MetaCyc_GJU4_477_MONOMER.
- Farnesyl diphosphate + Isopentenyl diphosphate <-> diphosphate(3-) + Geranylgeranyl diphosphate in the intracellular. trans,trans-Farnesyl-diphosphate:isopentenyl-diphosphate farnesyltranstransferase (EC 2.5.1.29), encoded by CTL0892.

Genes: CTL0585, MetaCyc_GJU4_350_MONOMER, CTL0327, MetaCyc_GJU4_75_MONOMER, CTL0722, MetaCyc_GJU4_490_MONOMER, CTL0173, MetaCyc_GJU4_855_MONOMER, CTL0693, MetaCyc_GJU4_460_MONOMER, CTL0313, MetaCyc_GJU4_60_MONOMER, CTL0234, MetaCyc_GJU4_916_MONOMER, CTL0892, MetaCyc_GJU4_661_MONOMER, CTL0710, MetaCyc_GJU4_477_MONOMER

Subsystem: Terpenoid backbone biosynthesis